Nucleotide sugar metabolism in Escherichia coli EC1864
Subsystem of AGORA2 Escherichia coli EC1864, a genome-scale metabolic model of Escherichia coli EC1864, version 2.01. It holds 6 reactions and 10 genes.

1. GTP:alpha-D-glucose-1-phosphate guanylyltransferase
   D-Glucose 1-phosphate + GTP + H+ → GDP-glucose + Diphosphate  (cytosol)
   Genes: WP_000011613.1 or ECEC1864_RS19445

2. CDP-3,6-dideoxy-D-glucose 2-epimerase
   CDP-3,6-dideoxy-D-glucose ⇌ CDP-3,6-dideoxy-D-mannose  (cytosol)
   Genes: ECEC1864_RS02740

3. ADP:glucose-1-phosphate adenylyltransferase
   ADP + D-Glucose 1-phosphate + H+ ⇌ ADP alpha-D-glucoside(2-) + phosphate  (cytosol)
   Genes: WP_001090366.1

4. Glucose-1-Phosphate Thymidylyltransferase, EC 2.7.7.24
   dTTP + D-Glucose 1-phosphate + H+ → dTDP-glucose(2-) + Diphosphate  (cytosol)
   Genes: WP_000676061.1 or ECEC1864_RS02725
   MetaNetX MNXR69063

5. DTDPglucose 4, 6-Dehydratase, EC 4.2.1.46
   dTDP-glucose(2-) → dTDP-4-dehydro-6-deoxy-alpha-D-glucose(2-) + H2O  (cytosol)
   Genes: ECEC1864_RS02730 or WP_001226597.1
   MetaNetX MNXR5009

6. ATP:D-ribose-5-phosphate 1-phosphotransferase
   ATP + alpha-D-Ribose 5-phosphate ⇌ ADP + H+ + D-Ribose 1,5-bisphosphate  (cytosol)
   Genes: ECEC1864_RS16540 or WP_000068079.1

Genes: WP_000011613.1, ECEC1864_RS19445, ECEC1864_RS02740, WP_001090366.1, WP_000676061.1, ECEC1864_RS02725, ECEC1864_RS16540, WP_000068079.1, ECEC1864_RS02730, WP_001226597.1